# Quorum sensing - Chlamydia psittaci WS/RT/E30
KEGG pathway cpst02024
Organism: Chlamydia psittaci WS/RT/E30 (Prokaryotes > Bacteria > Chlamydiota > Chlamydia)
Derived from the reference map by orthology, which does not show that the pathway is active here.
Class: Cellular Processes > Cellular community - prokaryotes

[Genes]
  B601_0546: amino acid permease family protein [K20265]
  B601_0534: cyclic nucleotide-binding domain protein [K10914]
  ribD (B601_0967): riboflavin biosynthesis protein RibD [K11752; EC 3.5.4.26, 1.1.1.193]
  B601_0596: bacterial extracellular solute-binding s, 5 Middle family protein [K15580]
  B601_0647: binding--dependent transport system inner membrane component family protein [K15581]
  B601_0648: binding--dependent transport system inner membrane component family protein [K15582]
  B601_0650: ABC transporter family protein [K15583]
  B601_0649: ABC transporter family protein [K10823]
  B601_0162: bacterial extracellular solute-binding s, 5 Middle family protein [K02035]
  B601_0644: bacterial extracellular solute-binding s, 5 Middle family protein [K02035]
  B601_0645: bacterial extracellular solute-binding s, 5 Middle family protein [K02035]
  B601_0646: bacterial extracellular solute-binding s, 5 Middle family protein [K02035]
  B601_0163: binding--dependent transport system inner membrane component family protein [K02033]
  B601_0164: binding--dependent transport system inner membrane component family protein [K02034]
  B601_0070: oligopeptide/dipeptide ABC transporter, ATP-binding, C-terminal domain protein [K02031]
  B601_0069: oligopeptide/dipeptide ABC transporter, ATP-binding, C-terminal domain protein [K02032]
  B601_0518: 60Kd inner membrane family protein [K03217]
  secD (B601_0200): protein-export membrane protein SecD [K12257]
  secE (B601_0742): preprotein translocase, SecE subunit [K03073]
  secG (B601_0342): preprotein translocase, SecG subunit [K03075]
  secY (B601_0125): preprotein translocase subunit secY [K03076]
  yajC (B601_0945): preprotein translocase, YajC subunit [K03210]
  secA (B601_0998): preprotein translocase, SecA subunit [K03070; EC 7.4.2.8]
  ftsY (B601_0839): signal recognition particle-docking protein FtsY [K03110]
  ffh (B601_0703): signal recognition particle protein [K03106; EC 3.6.5.4]
